Glycine, serine and threonine metabolism in an organism or community that the file does not name
Subsystem of FNEF8-bin_29_2_model_KBase_model (celawson87/reverseEcology), a genome-scale metabolic model of an organism or community that the file does not name. It holds 26 reactions and 36 genes.
The model file names no subsystems; reactions are grouped by the subsystem or pathway that their identifiers have in BiGG, VMH, KEGG or MetaCyc, so a group may be only a fragment of its pathway.

1. ATP:L-aspartate 4-phosphotransferase, EC 2.7.2.4
   ATP + L-Aspartate ⇌ ADP + 4-Phospho-L-aspartate  (cytosol_0)
   Genes: ((FNEF8-bin_29_2.genome.CDS.3891)) or ((FNEF8-bin_29_2.genome.CDS.3636))

2. L-Aspartate-4-semialdehyde:NADP+ oxidoreductase (phosphorylating), EC 1.2.1.11
   NADPH + H+ + 4-Phospho-L-aspartate → NADP + Phosphate + L-Aspartate4-semialdehyde  (cytosol_0)
   Genes: ((FNEF8-bin_29_2.genome.CDS.3890)) or ((FNEF8-bin_29_2.genome.CDS.3890))

3. L-Homoserine:NAD+ oxidoreductase, EC 1.1.1.3
   NAD + L-Homoserine ⇌ NADH + H+ + L-Aspartate4-semialdehyde  (cytosol_0)
   Genes: ((FNEF8-bin_29_2.genome.CDS.4492)) or ((FNEF8-bin_29_2.genome.CDS.4492))

4. L-Homoserine:NADP+ oxidoreductase, EC 1.1.1.3
   NADP + L-Homoserine ⇌ NADPH + H+ + L-Aspartate4-semialdehyde  (cytosol_0)
   Genes: ((FNEF8-bin_29_2.genome.CDS.4492)) or ((FNEF8-bin_29_2.genome.CDS.4492))

5. ATP:L-homoserine O-phosphotransferase, EC 2.7.1.39
   ATP + L-Homoserine ⇌ ADP + H+ + O-Phospho-L-homoserine  (cytosol_0)
   Genes: FNEF8-bin_29_2.genome.CDS.4490

6. O phospho L homoserine phosphate lyase adding waterL threonine forming, EC 4.2.3.1, 4.2.99.2
   H2O + O-Phospho-L-homoserine → Phosphate + L-Threonine  (cytosol_0)
   Genes: FNEF8-bin_29_2.genome.CDS.4491

7. L threonine ammonia lyase 2 oxobutanoate forming, EC 4.3.1.19
   L-Threonine → NH3 + 2-Oxobutyrate  (cytosol_0)
   Genes: FNEF8-bin_29_2.genome.CDS.3546

8. L-Threonine:NAD+ oxidoreductase, EC 1.1.1.103
   NAD + L-Threonine ⇌ NADH + H+ + L-2-Amino-acetoacetate  (cytosol_0)
   Genes: ((FNEF8-bin_29_2.genome.CDS.2621)) or ((FNEF8-bin_29_2.genome.CDS.2621))

9. L threonine acetaldehyde lyase glycine forming, EC 4.1.2.5
   L-Threonine ⇌ Glycine + Acetaldehyde  (cytosol_0)
   Genes: FNEF8-bin_29_2.genome.CDS.2948

10. 5,10-Methylenetetrahydrofolate:glycine hydroxymethyltransferase, EC 2.1.2.1
   H2O + Glycine + 5-10-Methylenetetrahydrofolate ⇌ L-Serine + Tetrahydrofolate  (cytosol_0)
   Genes: FNEF8-bin_29_2.genome.CDS.2697

11. L-serine ammonia-lyase, EC 4.2.1.13, 4.3.1.17, 4.3.1.19
   L-Serine → NH3 + Pyruvate  (cytosol_0)
   Genes: (FNEF8-bin_29_2.genome.CDS.3721) and (FNEF8-bin_29_2.genome.CDS.3721)

12. L serine hydro lyase adding hydrogen sulfide L cysteine forming, EC 4.2.1.22
   L-Serine + H+ + H2S ⇌ H2O + L-Cysteine  (cytosol_0)
   Genes: FNEF8-bin_29_2.genome.CDS.3355

13. L serine hydro lyase adding 1 C indol 3 ylglycerol 3 phosphate L tryptophan and glyceraldehyde 3 phosphate forming, EC 4.2.1.20
   L-Serine + Indoleglycerol phosphate → H2O + L-Tryptophan + Glyceraldehyde3-phosphate  (cytosol_0)
   Genes: ((FNEF8-bin_29_2.genome.CDS.4185) and (FNEF8-bin_29_2.genome.CDS.4184)) or ((FNEF8-bin_29_2.genome.CDS.4683))

14. S aminomethyldihydrolipoylprotein 6S tetrahydrofolate aminomethyltransferase ammonia forming, EC 2.1.2.10
   Tetrahydrofolate + S-Aminomethyldihydrolipoylprotein → NH3 + 5-10-Methylenetetrahydrofolate + Dihydrolipolprotein  (cytosol_0)
   Genes: ((FNEF8-bin_29_2.genome.CDS.3474) and (FNEF8-bin_29_2.genome.CDS.3475)) or ((FNEF8-bin_29_2.genome.CDS.2710))

15. dihydrolipoylprotein:NAD+ oxidoreductase, EC 1.8.1.4
   NAD + Dihydrolipolprotein ⇌ NADH + H+ + Lipoylprotein  (cytosol_0)
   Genes: ((FNEF8-bin_29_2.genome.CDS.3828)) or ((FNEF8-bin_29_2.genome.CDS.3474) and (FNEF8-bin_29_2.genome.CDS.3473)) or ((FNEF8-bin_29_2.genome.CDS.3474))

16. glycine lipoylprotein oxidoreductase decarboxylating and acceptor aminomethylating, EC 1.4.4.2
   Glycine + H+ + Lipoylprotein → CO2 + S-Aminomethyldihydrolipoylprotein  (cytosol_0)
   Genes: FNEF8-bin_29_2.genome.CDS.3473

17. L-Arginine:glycine amidinotransferase, EC 2.1.4.1
   Glycine + L-Arginine ⇌ Ornithine + Glycocyamine  (cytosol_0)
   Genes: FNEF8-bin_29_2.genome.CDS.3498

18. O phospho L serine phosphohydrolase, EC 3.1.3.3
   H2O + phosphoserine → Phosphate + L-Serine  (cytosol_0)
   Genes: FNEF8-bin_29_2.genome.CDS.3289

19. rxn12191, EC 1.1.1.-, 1.1.1.1
   NADP + Choline ⇌ NADPH + H+ + Betaine aldehyde  (cytosol_0)
   Genes: FNEF8-bin_29_2.genome.CDS.4067 or FNEF8-bin_29_2.genome.CDS.3729 or FNEF8-bin_29_2.genome.CDS.4117 or FNEF8-bin_29_2.genome.CDS.4078

20. choline dehydrogenase, EC 1.1.1.1
   NAD + Choline ⇌ NADH + H+ + Betaine aldehyde  (cytosol_0)
   Genes: ((FNEF8-bin_29_2.genome.CDS.3433)) or ((FNEF8-bin_29_2.genome.CDS.4078 or FNEF8-bin_29_2.genome.CDS.3729 or FNEF8-bin_29_2.genome.CDS.4117 or FNEF8-bin_29_2.genome.CDS.4067))

21. L cystathionine cysteine lyase deaminating 2 oxobutanoate forming, EC 4.4.1.1
   H2O + Cystathionine → NH3 + L-Cysteine + 2-Oxobutyrate  (cytosol_0)
   Genes: FNEF8-bin_29_2.genome.CDS.3356

22. Creatine amidinohydrolase, EC 3.5.3.3
   H2O + Creatine ⇌ Urea + Sarcosine  (cytosol_0)
   Genes: FNEF8-bin_29_2.genome.CDS.4619 or FNEF8-bin_29_2.genome.CDS.4303 or FNEF8-bin_29_2.genome.CDS.4538

23. 3-Phosphoserine:2-oxoglutarate aminotransferase, EC 2.6.1.52
   2-Oxoglutarate + phosphoserine ⇌ L-Glutamate + 3-Phosphonooxypyruvate  (cytosol_0)
   Genes: FNEF8-bin_29_2.genome.CDS.2572

24. 3-Phospho-D-glycerate:NAD+ 2-oxidoreductase, EC 1.1.1.95
   NAD + 3-Phosphoglycerate ⇌ NADH + H+ + 3-Phosphonooxypyruvate  (cytosol_0)
   Genes: FNEF8-bin_29_2.genome.CDS.4058 or FNEF8-bin_29_2.genome.CDS.3266

25. ATP:(R)-glycerate 3-phosphotransferase, EC 2.7.1.31
   ATP + Glycerate ⇌ ADP + H+ + 3-Phosphoglycerate  (cytosol_0)
   Genes: FNEF8-bin_29_2.genome.CDS.4500

26. D-Glycerate-3-phosphate phosphohydrolase, EC 3.1.3.38
   H2O + 3-Phosphoglycerate ⇌ Phosphate + Glycerate  (cytosol_0)
   Genes: FNEF8-bin_29_2.genome.CDS.3956